# Folate biosynthesis - Stenotrophomonas maltophilia D457
KEGG pathway smz00790
Organism: Stenotrophomonas maltophilia D457 (Prokaryotes > Bacteria > other Gammaproteobacteria > Stenotrophomonas)
The steps and any description are KEGG's general ones. This genome's genes are matched to them by orthology.
Class: Metabolism > Metabolism of cofactors and vitamins

[Tetrahydrofolate biosynthesis, GTP => THF (module M00126, complete in this genome)]
Step 1: GTP => Formamidopyrimidine nucleoside triphosphate. GTP + H2O <=> Formamidopyrimidine nucleoside triphosphate (R00428, EC 3.5.4.16). Catalysed by GTP cyclohydrolase IA: folE (SMD_4202).
Step 2: Formamidopyrimidine nucleoside triphosphate => 2,5-Diaminopyrimidine nucleoside triphosphate. Formamidopyrimidine nucleoside triphosphate + H2O <=> 2,5-Diaminopyrimidine nucleoside triphosphate + Formate (R05046, EC 3.5.4.16). Catalysed by GTP cyclohydrolase IA: folE.
Step 3: 2,5-Diaminopyrimidine nucleoside triphosphate <=> 2,5-Diamino-6-(5'-triphosphoryl-3',4'-trihydroxy-2'-oxopentyl)-amino-4-oxopyrimidine (R05048, EC 3.5.4.16). Catalysed by GTP cyclohydrolase IA: folE.
Step 4: 2,5-Diamino-6-(5'-triphosphoryl-3',4'-trihydroxy-2'-oxopentyl)-amino-4-oxopyrimidine => 7,8-Dihydroneopterin 3'-triphosphate. 7,8-Dihydroneopterin 3'-triphosphate + H2O <=> 2,5-Diamino-6-(5'-triphosphoryl-3',4'-trihydroxy-2'-oxopentyl)-amino-4-oxopyrimidine (R04639, EC 3.5.4.16). Catalysed by GTP cyclohydrolase IA: folE.
Step 5: 7,8-Dihydroneopterin 3'-triphosphate => Dihydroneopterin phosphate. Reaction R04638. No gene is listed for this step.
Step 6: Dihydroneopterin phosphate => 7,8-Dihydroneopterin. Reaction R04621. No gene is listed for this step.
Alternative to steps 5-6: 7,8-Dihydroneopterin 3'-triphosphate => 7,8-Dihydroneopterin. 7,8-Dihydroneopterin 3'-triphosphate + 3 H2O <=> 7,8-Dihydroneopterin + 3 Orthophosphate (R04620, EC 3.1.3.1). Catalysed by alkaline phosphatase: phoA (SMD_3044); alkaline phosphatase D: phoD (SMD_1689), phoD (SMD_2779).
Step 7: 7,8-Dihydroneopterin => 6-(Hydroxymethyl)-7,8-dihydropterin. 7,8-Dihydroneopterin <=> Glycolaldehyde + 6-(Hydroxymethyl)-7,8-dihydropterin (R03504, EC 4.1.2.25). Catalysed by 7,8-dihydroneopterin aldolase/epimerase/oxygenase: folB (SMD_0377).
Step 8: 6-(Hydroxymethyl)-7,8-dihydropterin => 6-Hydroxymethyl-7,8-dihydropterin diphosphate. ATP + 6-(Hydroxymethyl)-7,8-dihydropterin <=> AMP + 6-Hydroxymethyl-7,8-dihydropterin diphosphate (R03503, EC 2.7.6.3). Catalysed by 2-amino-4-hydroxy-6-hydroxymethyldihydropteridine diphosphokinase: folK (SMD_1715), SMD_3622.
Step 9: From the product of step 7: 6-(Hydroxymethyl)-7,8-dihydropterin => Dihydropteroate. 6-(Hydroxymethyl)-7,8-dihydropterin + 4-Aminobenzoate <=> Dihydropteroate + H2O (R03066, EC 2.5.1.15). Catalysed by dihydropteroate synthase: folP (SMD_1671).
Step 10: From the product of step 8: 6-Hydroxymethyl-7,8-dihydropterin diphosphate => Dihydropteroate. 6-Hydroxymethyl-7,8-dihydropterin diphosphate + 4-Aminobenzoate <=> Diphosphate + Dihydropteroate (R03067, EC 2.5.1.15). Catalysed by dihydropteroate synthase: folP.
Step 11: Dihydropteroate => Dihydrofolate. ATP + Dihydropteroate + L-Glutamate <=> ADP + Orthophosphate + Dihydrofolate (R02237, EC 6.3.2.12, 6.3.2.17). Catalysed by dihydrofolate synthase / folylpolyglutamate synthase: folC (SMD_0838).
Step 12: Dihydrofolate <=> Tetrahydrofolate. Tetrahydrofolate + NAD+ <=> Dihydrofolate + NADH + H+ (R00936, EC 1.5.1.3). Catalysed by dihydrofolate reductase: folA (SMD_0695). Alternatively: Tetrahydrofolate + NADP+ <=> Dihydrofolate + NADPH + H+ (R00939, EC 1.5.1.3). Catalysed by dihydrofolate reductase: folA.

[PreQ1 biosynthesis, GTP => 7-Aminomethyl-7-deazaguanine (module M00988, complete in this genome)]
Step 1: GTP => Formamidopyrimidine nucleoside triphosphate. Reaction R00428 (folE), as in step 1 of module M00126.
Step 2: Formamidopyrimidine nucleoside triphosphate => 2,5-Diaminopyrimidine nucleoside triphosphate. Reaction R05046 (folE), as in step 2 of module M00126.
Step 3: 2,5-Diaminopyrimidine nucleoside triphosphate => 2,5-Diamino-6-(5'-triphosphoryl-3',4'-trihydroxy-2'-oxopentyl)-amino-4-oxopyrimidine. Reaction R05048 (folE), as in step 3 of module M00126.
Step 4: 2,5-Diamino-6-(5'-triphosphoryl-3',4'-trihydroxy-2'-oxopentyl)-amino-4-oxopyrimidine => 7,8-Dihydroneopterin 3'-triphosphate. Reaction R04639 (folE), as in step 4 of module M00126.
Step 5: 7,8-Dihydroneopterin 3'-triphosphate => 6-Carboxy-5,6,7,8-tetrahydropterin. 7,8-Dihydroneopterin 3'-triphosphate + H2O <=> 6-Carboxy-5,6,7,8-tetrahydropterin + Acetaldehyde + Triphosphate (R09959, EC 4.1.2.50). Catalysed by 6-pyruvoyltetrahydropterin/6-carboxytetrahydropterin synthase: ptpS (SMD_0514).
Step 6: 6-Carboxy-5,6,7,8-tetrahydropterin => 7-Carboxy-7-carbaguanine. 6-Carboxy-5,6,7,8-tetrahydropterin <=> 7-Carboxy-7-carbaguanine + Ammonia (R10002, EC 4.3.99.3). Catalysed by 7-carboxy-7-deazaguanine synthase: SMD_3307.
Step 7: 7-Carboxy-7-carbaguanine => 7-Cyano-7-carbaguanine. 2 ATP + Ammonia + 7-Carboxy-7-carbaguanine <=> 2 AMP + 2 Diphosphate + 7-Cyano-7-carbaguanine (R09978, EC 6.3.4.20). Catalysed by 7-cyano-7-deazaguanine synthase: SMD_3306.
Step 8: 7-Cyano-7-carbaguanine => 7-Aminomethyl-7-carbaguanine. 7-Aminomethyl-7-carbaguanine + 2 NADP+ <=> 7-Cyano-7-carbaguanine + 2 NADPH + 2 H+ (R07605, EC 1.7.1.13). Catalysed by 7-cyano-7-deazaguanine reductase: SMD_3871.

[Molybdenum cofactor biosynthesis, GTP => molybdenum cofactor (module M00880, partly present)]
Step 1: GTP => (8S)-3',8-Cyclo-7,8-dihydroguanosine 5'-triphosphate. GTP + S-Adenosyl-L-methionine + Reduced acceptor <=> (8S)-3',8-Cyclo-7,8-dihydroguanosine 5'-triphosphate + 5'-Deoxyadenosine + L-Methionine + Acceptor (R09394, EC 4.1.99.22). Catalysed by GTP 3',8-cyclase: moaA (SMD_2441).
Step 2: (8S)-3',8-Cyclo-7,8-dihydroguanosine 5'-triphosphate => Precursor Z. (8S)-3',8-Cyclo-7,8-dihydroguanosine 5'-triphosphate + H2O <=> Precursor Z + Diphosphate (R11372, EC 4.6.1.17). Catalysed by cyclic pyranopterin monophosphate synthase: moaBC (SMD_2440).
Step 3: Precursor Z => Molybdopterin. Precursor Z + 2 Thiocarboxy-[sulfur-carrier protein] <=> Molybdopterin + 2 Sulfur-carrier protein (R09395, EC 2.8.1.12). Catalysed by molybdopterin synthase catalytic subunit: moaE (SMD_2437).
Step 4: Molybdopterin => Adenylated molybdopterin. Reaction R09726. No gene is listed for this step.
Step 5: Adenylated molybdopterin => Molybdoenzyme molybdenum cofactor. Adenylated molybdopterin + Molybdate <=> Molybdoenzyme molybdenum cofactor + AMP + H2O (R09735, EC 2.10.1.1). Catalysed by molybdopterin molybdotransferase: moeA (SMD_2439).

[Further reactions]
GTP => 2,5-Diamino-6-(5-phospho-D-ribosylamino)pyrimidin-4(3H)-one. GTP + 4 H2O <=> Formate + 2,5-Diamino-6-(5-phospho-D-ribosylamino)pyrimidin-4(3H)-one + 2 Orthophosphate (R00425, EC 3.5.4.25). Catalysed by GTP cyclohydrolase II: ribA (SMD_3768); 3,4-dihydroxy 2-butanone 4-phosphate synthase / GTP cyclohydrolase II: ribB (SMD_0616).
7,8-Dihydroneopterin 3'-triphosphate => 6-Pyruvoyltetrahydropterin. 7,8-Dihydroneopterin 3'-triphosphate <=> 6-Pyruvoyltetrahydropterin + Triphosphate (R04286, EC 4.2.3.12). Catalysed by 6-pyruvoyltetrahydropterin/6-carboxytetrahydropterin synthase: ptpS.
7,8-Dihydroneopterin => 7,8-Dihydroxanthopterin. 7,8-Dihydroneopterin + Oxygen <=> 7,8-Dihydroxanthopterin + Formate + Glycolaldehyde (R11037, EC 1.13.11.81). Catalysed by 7,8-dihydroneopterin aldolase/epimerase/oxygenase: folB.
7,8-Dihydroneopterin <=> 7,8-Dihydromonapterin (R11073, EC 5.1.99.8). Catalysed by 7,8-dihydroneopterin aldolase/epimerase/oxygenase: folB.
Dihydrofolate <=> Folate. Dihydrofolate + NAD+ <=> Folate + NADH + H+ (R02235, EC 1.5.1.3). Catalysed by dihydrofolate reductase: folA.
Folate => Tetrahydrofolate. Tetrahydrofolate + 2 NAD+ <=> Folate + 2 NADH + 2 H+ (R00937, EC 1.5.1.3). Catalysed by dihydrofolate reductase: folA.
Tetrahydrofolate <=> THF-L-glutamate. ATP + Tetrahydrofolate + L-Glutamate <=> ADP + Orthophosphate + THF-L-glutamate (R00942, EC 6.3.2.17). Catalysed by dihydrofolate synthase / folylpolyglutamate synthase: folC.
Folate => Tetrahydrofolate. Tetrahydrofolate + 2 NADP+ <=> Folate + 2 NADPH + 2 H+ (R00940, EC 1.5.1.3). Catalysed by dihydrofolate reductase: folA.
Dihydrofolate <=> Folate. Dihydrofolate + NADP+ <=> Folate + NADPH + H+ (R02236, EC 1.5.1.3). Catalysed by dihydrofolate reductase: folA.
Tetrahydrobiopterin => 4a-Hydroxytetrahydrobiopterin. L-Phenylalanine + Tetrahydrobiopterin + Oxygen <=> L-Tyrosine + 4a-Hydroxytetrahydrobiopterin (R07211, EC 1.14.16.1). Catalysed by phenylalanine-4-hydroxylase: phhA (SMD_0029).
4a-Hydroxytetrahydrobiopterin => Dihydrobiopterin. 4a-Hydroxytetrahydrobiopterin <=> Dihydrobiopterin + H2O (R04734, EC 4.2.1.96). Catalysed by 4a-hydroxytetrahydrobiopterin dehydratase: moaB3 (SMD_2819).
7,8-Dihydrobiopterin => Tetrahydrobiopterin. Tetrahydrobiopterin + NADP+ <=> 7,8-Dihydrobiopterin + NADPH + H+ (R11765, EC 1.5.1.3, 1.5.1.33). Catalysed by dihydrofolate reductase: folA; pteridine reductase: SMD_3621.
Molybdoenzyme molybdenum cofactor => Guanylyl molybdenum cofactor. Molybdoenzyme molybdenum cofactor + GTP <=> Guanylyl molybdenum cofactor + Diphosphate (R11581, EC 2.7.7.77). Catalysed by molybdenum cofactor guanylyltransferase: mobA (SMD_2436).
Molybdoenzyme molybdenum cofactor => Cytidylyl molybdenum cofactor. Molybdoenzyme molybdenum cofactor + CTP <=> Cytidylyl molybdenum cofactor + Diphosphate (R11582, EC 2.7.7.76). Catalysed by molybdenum cofactor cytidylyltransferase: SMD_2181.
Biopterin => Tetrahydrobiopterin. Tetrahydrobiopterin + 2 NADP+ <=> Biopterin + 2 NADPH + 2 H+ (R01812, EC 1.5.1.33). Catalysed by pteridine reductase: SMD_3621.
Biopterin => 7,8-Dihydrobiopterin. 7,8-Dihydrobiopterin + NADP+ <=> Biopterin + NADPH + H+ (R12644, EC 1.5.1.33). Catalysed by pteridine reductase: SMD_3621.
Chorismate => 4-Amino-4-deoxychorismate. Chorismate + 2 L-Glutamine + H2O <=> 4-Amino-4-deoxychorismate + 2 L-Glutamate + Ammonia (R12939, EC 2.6.1.123). Catalysed by 4-amino-4-deoxychorismate synthase (2-amino-4-deoxychorismate-forming) component I: SMD_0982.
THF-polyglutamate <=> THF-polyglutamate. ATP + THF-polyglutamate(n) + L-Glutamate <=> ADP + Orthophosphate + THF-polyglutamate(n+1) (R04241, EC 6.3.2.17). Catalysed by dihydrofolate synthase / folylpolyglutamate synthase: folC.

[Modules complete in this genome]
Tetrahydrofolate biosynthesis, GTP => THF (M00126)
PreQ1 biosynthesis, GTP => 7-Aminomethyl-7-deazaguanine (M00988)
